One subsystem of Path2Models BMID000000140458, a genome-scale metabolic model of Pseudomonas putida S16: 17 reactions and 22 genes.
The model assigns no subsystems; reactions are grouped by the KEGG pathway of their KEGG reaction, so a group may be only a fragment of its pathway. Arrows are two-way because the pipeline did not curate directions.

1. Acetyl-CoA:acetyl-CoA C-acetyltransferase, EC 2.3.1.16, 2.3.1.9
   CoA + acetoacetyl-CoA(4-) <-> 2 acetyl-CoA(4-)  (intracellular)
   Genes: PPS_0581 or PPS_1827 or PPS_3224 or PPS_4466

2. 1-Deoxy-D-xylulose-5-phosphate pyruvate-lyase (carboxylating), EC 2.2.1.7
   H(+) + pyruvate + D-glyceraldehyde 3-phosphate <-> CO(2) + 1-deoxy-D-xylulose 5-phosphate(2-)  (intracellular)
   Genes: PPS_0522 or MetaCyc_GH0R_518_MONOMER

3. 1-Deoxy-D-xylulose-5-phosphate isomeroreductase, EC 1.1.1.267
   H(+) + NADPH + 1-deoxy-D-xylulose 5-phosphate(2-) <-> 2-C-methyl-D-erythritol 4-phosphate(2-) + NADP(+)  (intracellular)
   Genes: PPS_1192 or MetaCyc_GH0R_1178_MONOMER

4. CTP: 2-C-Methyl-D-erythritol 4-phosphate cytidylyltransferase, EC 2.7.7.60
   H(+) + diphosphate(3-) + 4-CDP-2-C-methyl-D-erythritol(2-) <-> H(+) + 2-C-methyl-D-erythritol 4-phosphate(2-) + CTP(3-)  (intracellular)
   Genes: PPS_1208 or MetaCyc_GH0R_1194_MONOMER

5. dimethyallyl diphosphate:NADP+ oxidoreductase, EC 1.17.1.2
   Dimethylallyl diphosphate + H2O + NADP(+) <-> H(+) + NADPH + 1-hydroxy-2-methyl-2-(E)-butenyl 4-diphosphate  (intracellular)
   Genes: PPS_0606 or MetaCyc_GH0R_602_MONOMER

6. (E)-4-hydroxy-3-methylbut-2-en-1-yl-diphosphate:oxidized ferredoxin oxidoreductase (hydrating), EC 1.17.7.1
   H(+) + 2-C-methyl-D-erythritol 2,4-cyclic diphosphate(2-) + 2 reduced ferredoxin <-> 2 oxidized ferredoxin + H2O + 1-hydroxy-2-methyl-2-(E)-butenyl 4-diphosphate  (intracellular)
   Genes: PPS_0919 or MetaCyc_GH0R_909_MONOMER

7. R08210, EC 1.17.1.2
   Dimethylallyl diphosphate + H2O + NAD(+) <-> H(+) + NADH(2-) + 1-hydroxy-2-methyl-2-(E)-butenyl 4-diphosphate  (intracellular)
   Genes: PPS_0606

8. isopentenyl-diphosphate:NAD(P)+ oxidoreductase, EC 1.17.1.2
   H2O + NADP(+) + Isopentenyl diphosphate <-> H(+) + NADPH + 1-hydroxy-2-methyl-2-(E)-butenyl 4-diphosphate  (intracellular)
   Genes: PPS_0606 or MetaCyc_GH0R_602_MONOMER

9. isopentenyl-diphosphate:NAD+ oxidoreductase, EC 1.17.1.2
   H2O + NAD(+) + Isopentenyl diphosphate <-> H(+) + NADH(2-) + 1-hydroxy-2-methyl-2-(E)-butenyl 4-diphosphate  (intracellular)
   Genes: PPS_0606

10. ATP:4-(Cytidine 5'-diphospho)-2-C-methyl-D-erythritol 2-phosphotransferase, EC 2.7.1.148
   H(+) + 4-CDP-2-C-methyl-D-erythritol 2-phosphate + ADP <-> 4-CDP-2-C-methyl-D-erythritol(2-) + ATP  (intracellular)
   Genes: PPS_0774 or MetaCyc_GH0R_766_MONOMER

11. 2-Phospho-4-(cytidine 5'-diphospho)-2-C-methyl-D-erythritol CMP-lyase (cyclizing), EC 4.6.1.12
   4-CDP-2-C-methyl-D-erythritol 2-phosphate <-> 2-C-methyl-D-erythritol 2,4-cyclic diphosphate(2-) + CMP  (intracellular)
   Genes: PPS_1212 or MetaCyc_GH0R_1198_MONOMER

12. Isopentenyl-diphosphate delta3-delta2-isomerase, EC 5.3.3.2
   Dimethylallyl diphosphate <-> Isopentenyl diphosphate  (intracellular)

13. GPPSYN-RXN, EC 2.5.1.1, 2.5.1.10, 2.5.1.29
   Dimethylallyl diphosphate + Isopentenyl diphosphate <-> Geranyl diphosphate + diphosphate(3-)  (intracellular)
   Genes: PPS_0523

14. Geranyl-diphosphate:isopentenyl-diphosphate geranyltrans-transferase, EC 2.5.1.1, 2.5.1.10, 2.5.1.29
   Geranyl diphosphate + Isopentenyl diphosphate <-> diphosphate(3-) + Farnesyl diphosphate  (intracellular)
   Genes: PPS_0523

15. (2E,6E)-farnesyl-diphosphate:isopentenyl-diphosphate cistransferase (adding 8 isopentenyl units), EC 2.5.1.31
   Farnesyl diphosphate + 8 Isopentenyl diphosphate <-> 8 diphosphate(3-) + Undecaprenyl diphosphate  (intracellular)
   Genes: PPS_1190 or MetaCyc_GH0R_1176_MONOMER

16. trans,trans-Farnesyl-diphosphate:isopentenyl-diphosphate farnesyltranstransferase, EC 2.5.1.29
   Farnesyl diphosphate + Isopentenyl diphosphate <-> diphosphate(3-) + Geranylgeranyl diphosphate  (intracellular)
   Genes: PPS_0523

17. (2E,6E)-farnesyl-diphosphate:isopentenyl-diphosphate farnesyltranstransferase (adding 5 isopentenyl units), EC 2.5.1.90
   Farnesyl diphosphate + 5 Isopentenyl diphosphate <-> 5 diphosphate(3-) + all-trans-Octaprenyl diphosphate  (intracellular)
   Genes: PPS_0686

Subsystem: Terpenoid backbone biosynthesis